AGORA2 Helicobacter pylori CPY1313, a genome-scale metabolic model of Helicobacter pylori CPY1313: subsystems with one or two reactions
Reactions are grouped by the subsystem they have in other AGORA2 strains.

Ascorbate and aldarate metabolism
1. 2-Dehydro-3-deoxy-L-arabinonate hydro-lyase, EC 4.2.1.43
   2-Dehydro-3-deoxy-L-pentonate => 2,5-Dioxopentanoate + Water  (cytoplasm)
   Genes: AYS61_RS06550 or WP_002205312.1
2. L-Gulono-1,4-lactone lactonohydrolase
   L-gulono-1,4-lactone + Water <=> L-gulonate + proton  (cytoplasm)
   Genes: WP_000173994.1

Benzoate degradation
1. 4-oxalocrotonate tautomerase, EC 5.3.2.6
   2-Hydroxymuconate <=> 4-Oxalocrotonate  (cytoplasm)
   Genes: AYS61_RS00315

Butanoate metabolism
1. 2-hydroxyglutarate dehydrogenase, EC 1.1.99.2
   2-Oxoglutarate + proton + Nicotinamide adenine dinucleotide - reduced <=> 2-hydroxyglutarate + Nicotinamide adenine dinucleotide  (cytoplasm)
   Genes: WP_000285120.1 or AYS61_RS02970

Zeatin biosynthesis
1. 2-Isopentenyl-diphosphate:ATP delta2-isopentenyltransferase
   ATP + Dimethylallyl diphosphate + proton <=> Isopentenyladenosine-5-triphosphate + Diphosphate  (cytoplasm)
   Genes: WP_000601404.1 or AYS61_RS05980
2. 2-Isopentenyl-diphosphate:ADP delta2-isopentenyltransferase
   ADP + Dimethylallyl diphosphate + proton <=> Isopnetenyladenosine-5-diphosphate + Diphosphate  (cytoplasm)
   Genes: AYS61_RS05980 or WP_000601404.1

Carbon fixation pathways in prokaryotes
1. 3-Hydroxypropionyl-CoA hydro-lyase
   3-hydroxypropanoyl-CoA(4-) <=> Water + acryloyl-CoA(4-)  (cytoplasm)
   Genes: AYS61_RS05280 or WP_002205261.1

Aminobenzoate degradation
1. 4 hydroxybenzoate carboxy lyase phenol forming
   4-hydroxybenzoate + proton <=> Carbon dioxide + Phenol  (cytoplasm)
   Genes: WP_000561115.1
2. Acylamide aminohydrolase, EC 3.5.1.4
   Benzamide + Water => benzoate + Ammonium  (cytoplasm)
   Genes: AYS61_RS04100

Plant polysaccharide degradation
1. UDP-apiose:apigenin 7-O-beta-D-glucoside 2-O-beta-D-apiofuranosyltransferase
   Apigenin 7-O-beta-D-glucoside + UDP-apiose <=> Apigenin 7-O-[beta-D-apiosyl-(1->2)-beta-D-glucoside] + proton + UDP  (cytoplasm)
   Genes: AYS61_RS04030

Steroid metabolism
1. Acetyl-CoA:cortisol O-acetyltransferase
   Acetyl-CoA + cortisol <=> Coenzyme A + Hydrocortisone acetate  (cytoplasm)
   Genes: WP_000886324.1

Nucleotide salvage pathway
1. Adenine Phosphoribosyltransferase, EC 2.4.2.7, 2.4.2.8
   Adenine + 5-Phospho-alpha-D-ribose 1-diphosphate => AMP + Diphosphate  (cytoplasm)
   Genes: WP_001006117.1 or AYS61_RS00930
2. Guanine Phosphoribosyltransferase, EC 2.4.2.22, 2.4.2.7, 2.4.2.8
   Guanine + 5-Phospho-alpha-D-ribose 1-diphosphate => GMP + Diphosphate  (cytoplasm)
   Genes: AYS61_RS01705

Atrazine degradation
1. biuret amidohydrolase
   Biuret + Water <=> Allophanate + Ammonium  (cytoplasm)
   Genes: AYS61_RS02000 or WP_001185883.1
2. Biuret amidohydrolase
   Biuret + Water + proton <=> Carbon dioxide + Ammonium + Urea  (cytoplasm)
   Genes: WP_001185883.1 or AYS61_RS02000

Transport, extracellular
1. Benzamide diffusion extracellular to periplasm
   Benzamide [extracellular] <=> Benzamide [periplasm]

C5-branched dibasic acid metabolism
1. (3S)-citryl-CoA oxaloacetate-lyase (acetyl-CoA-forming)
   (3S)-Citryl-CoA <=> Acetyl-CoA + proton + Oxaloacetate  (cytoplasm)
   Genes: WP_000208785.1 or AYS61_RS04095

Oxidative phosphorylation
1. Cytochrome c peroxidase, EC 1.11.1.5
   2 Ferrocytochrome C + Hydrogen peroxide + 2 proton => 2 Ferricytochrome c + 2 Water  (cytoplasm)
   Genes: WP_000881259.1
2. Inorganic Diphosphatase, EC 3.6.1.1
   Water + Diphosphate => proton + 2 hydrogenphosphate  (cytoplasm)
   Genes: ppa [WP_001047362.1] or AYS61_RS01185

Squalene and cholesterol synthesis
1. Diphosphomevalonate Decarboxylase, Cytosol
   (R)-5-Diphosphomevalonate + ATP => ADP + Carbon dioxide + Isopentenyl diphosphate + hydrogenphosphate  (cytoplasm)
   Genes: WP_001867964.1
2. (2E,6E)-farnesyl-diphosphate diphosphate-lyase(alpha-farnesene-forming)
   Farnesyl diphosphate <=> alpha-Farnesene + Diphosphate  (cytoplasm)
   Genes: WP_001094042.1 or AYS61_RS01485

tRNA Charging
1. glutamyl-tRNA reductase, EC 1.2.1.70
   L-Glutamyl-tRNA(Glu) + proton + Nicotinamide adenine dinucleotide phosphate - reduced => L-Glutamate 1-semialdehyde + Nicotinamide adenine dinucleotide phosphate + tRNA (Glu)  (cytoplasm)
   Genes: WP_000418385.1 or AYS61_RS03825
2. Glutamyl-tRNA synthetase, EC 6.1.1.17
   ATP + L-glutamate + tRNA (Glu) => AMP + L-Glutamyl-tRNA(Glu) + Diphosphate  (cytoplasm)
   Genes: AYS61_RS04900

Glyoxylate and dicarboxylate metabolism
1. Glycolate oxidase, EC 1.1.3.15
   glycolate + O2 => glyoxylate + Hydrogen peroxide  (cytoplasm)
   Genes: AYS61_RS00605
2. (S)-2-Hydroxy-acid:oxygen 2-oxidoreductase
   O2 + (S)-2-Hydroxy acid <=> 2-Oxocarboxylate + Hydrogen peroxide  (cytoplasm)
   Genes: AYS61_RS00605

Geraniol degradation
1. geranial:NAD+ oxidoreductase
   Water + Nicotinamide adenine dinucleotide + trans-Citral <=> Geranic acid + 2 proton + Nicotinamide adenine dinucleotide - reduced  (cytoplasm)
   Genes: WP_000860937.1 or AYS61_RS05740

Sphingolipid metabolism
1. Sphingomyelin Phosphodiesterase, EC 3.1.4.12
   Water + sphingomyelin betaine => choline phosphate(1-) + N-acylsphingosine + proton  (cytoplasm)
   Genes: AYS61_RS03010

Selenoamino acid metabolism
1. Cystathionine Gamma-Lyase, EC 4.4.1.1
   Water + selenomethionine <=> 2-Oxobutanoate + Methaneselenol + Ammonium  (cytoplasm)
   Genes: 992014.3.671.peg
2. Selanocystathionine Beta-Synthase, EC 4.2.1.22
   Selenohomocysteine + L-serine => Water + Selenocystathionine  (cytoplasm)
   Genes: AYS61_RS03025

Histidine metabolism
1. iad[c] amidohydrolase, EC 3.5.1.4
   Water + Indole-3-acetamide => indole-3-acetate + Ammonium  (cytoplasm)
   Genes: AYS61_RS04100
2. Imidazolonepropionase, EC 3.5.2.7
   4-Imidazolone-5-propanoate + Water => N-Formimidoyl-L-glutamate + proton  (cytoplasm)
   Genes: WP_000604471.1 or AYS61_RS07325

Taurine and hypotaurine metabolism
1. 3-Sulfoalanine Carboxy-Lyase, EC 4.1.1.15, 4.1.1.29
   L-cysteate(1-) + proton => Carbon dioxide + Taurine  (cytoplasm)
   Genes: AYS61_RS04915 or WP_001158549.1
2. L-arginine:taurine amidinotransferase
   L-arginine + Taurine <=> Ornithine + Taurocyamine  (cytoplasm)
   Genes: AYS61_RS07110 or WP_001155144.1

Histone phosphorylation
1. [Protein]-L-serine epimerase
   Protein serine <=> [Protein]-D-serine  (cytoplasm)
   Genes: WP_000690298.1 or AYS61_RS00820
2. ATP:protein-L-histidine N(pi)-phosphotransferase
   ATP + Protein histidine => ADP + proton + Protein N-pros-phosphohistidine  (cytoplasm)
   Genes: AYS61_RS00405 or WP_000404813.1

Limonene and pinene degradation
1. cis-2-Methyl-5-isopropylhexa-2,5-dienal dehydrogenase
   cis-2-Methyl-5-isopropylhexa-2,5-dienal + Water + Nicotinamide adenine dinucleotide <=> cis-2-Methyl-5-isopropylhexa-2,5-dienoic acid + 2 proton + Nicotinamide adenine dinucleotide - reduced  (cytoplasm)
   Genes: AYS61_RS05740 or WP_000860937.1
2. trans-2-Methyl-5-isopropylhexa-2,5-dienal dehydrogenase
   Water + Nicotinamide adenine dinucleotide + trans-2-Methyl-5-isopropylhexa-2,5-dienal <=> 2 proton + Nicotinamide adenine dinucleotide - reduced + trans-2-Methyl-5-isopropylhexa-2,5-dienoic acid  (cytoplasm)
   Genes: WP_000860937.1 or AYS61_RS05740

Naphthalene degradation
1. Spore photoproduct lyase (EC 4.1.99.-)
   2-Methylnaphthalene + Fumarate => Naphthyl-2-methyl-succinic acid  (cytoplasm)
   Genes: WP_000601437.1

Cyanoamino acid metabolism
1. (Z)-phenylacetaldehyde-oxime hydro-lyase
   (Z)-Phenylacetaldehyde oxime <=> Benzyl cyanide + Water  (cytoplasm)
   Genes: AYS61_RS00230 or WP_000918026.1

Starch and sucrose metabolism
1. Sucrose:sucrose 1F-beta-D-fructosyltransferase
   2 Sucrose <=> 1F-beta-D-Fructosylsucrose + D-glucose  (cytoplasm)
   Genes: WP_000559494.1

Isoquinoline alkaloid biosynthesis
1. S-Adenosyl-L-methionine:unsaturated-phospholipid methyltransferase
   S-Adenosyl-L-methionine + Phospholipid olefinic fatty acid <=> S-Adenosyl-L-homocysteine + proton + Phospholipid methylene fatty acid  (cytoplasm)
   Genes: AYS61_RS07050

Others
1. Peptide-methionine thioredoxin-disulfide S-oxidoreductase
   Water + Peptide-L-methionine + Oxidized thioredoxin <=> Peptide-L-methionine (R)-S-oxide + Reduced thioredoxin  (cytoplasm)
   Genes: WP_000866556.1 or AYS61_RS03745

Bile acid synthesis
1. Alcohol Dehydrogenase Bile Acid Biosynthesis
   Nicotinamide adenine dinucleotide + 5beta-cholestane-3alpha,7alpha,26-triol <=> proton + Nicotinamide adenine dinucleotide - reduced + 3alpha,7alpha-dihydroxy-5beta-cholestan-26-al  (cytoplasm)
   Genes: AYS61_RS05300